One subsystem of AGORA2 Escherichia coli 2726800, a genome-scale metabolic model of Escherichia coli 2726800, version 2.01: 17 reactions and 34 genes.

1. 2-Hydroxybutyrate:NAD+ Oxidoreductase, EC 1.1.1.27
   2-Hydroxybutyrate + Nicotinamide adenine dinucleotide <-> 2-Oxobutanoate + proton + Nicotinamide adenine dinucleotide - reduced  (cytosol)
   Genes: EC2726800_RS22205

2. 2-Oxobutanoate formate lyase, EC 2.3.1.54
   2-Oxobutanoate + Coenzyme A -> Formate + Propanoyl-CoA  (cytosol)
   Genes: (EC2726800_RS19570 or EC2726800_RS05970 or EC2726800_RS27325 or EC2726800_RS05560 or EC2726800_RS24110) or EC2726800_RS19570

3. 2-Methylcitrate Synthase, EC 2.3.3.5
   Water + Oxaloacetate + Propanoyl-CoA -> 2-methylcitrate(3-) + Coenzyme A + proton  (cytosol)
   Genes: (EC2726800_RS02670 or WP_001285908.1) or EC2726800_RS24415

4. 2-methylcitrate dehydratase, EC 4.2.1.79
   2-methylcitrate(3-) -> (Z)-but-2-ene-1,2,3-tricarboxylate + Water  (cytosol)
   Genes: WP_001506918.1 or EC2726800_RS02675

5. 2-methylisocitrate dehydratase, EC 4.2.1.99
   (Z)-but-2-ene-1,2,3-tricarboxylate + Water -> (2S,3R)-3-hydroxybutane-1,2,3-tricarboxylate  (cytosol)

6. methylisocitrate lyase, EC 4.1.3.30
   (2S,3R)-3-hydroxybutane-1,2,3-tricarboxylate <-> Pyruvate + Succinate  (cytosol)
   Genes: WP_000052205.1 or EC2726800_RS02665

7. Malonyl CoA pyruvate carboxytransferase
   Malonyl-CoA + Pyruvate <-> Acetyl-CoA + Oxaloacetate  (cytosol)
   Genes: EC2726800_RS25635 or WP_000013042.1

8. S 2 Methyl 3 oxopropanoyl CoA pyruvate carboxyltransferase
   (S)-methylmalonyl-CoA(5-) + Pyruvate <-> Oxaloacetate + Propanoyl-CoA  (cytosol)
   Genes: EC2726800_RS25635 or WP_000013042.1

9. Propanoyl-CoA:acetyl-CoA C-acyltransferase
   choloyl-CoA(4-) + Propanoyl-CoA <-> 3alpha,7alpha,12alpha-trihydroxy-24-oxo-5beta-cholestan-26-oyl-CoA(4-) + Coenzyme A  (cytosol)
   Genes: WP_001342766.1 or EC2726800_RS02715

10. Phosphate acetyltransferase, EC 2.3.1.8
   hydrogenphosphate + Propanoyl-CoA -> Coenzyme A + Propanoyl phosphate  (cytosol)
   Genes: EC2726800_RS14500 or WP_000086722.1

11. Propionate kinase, EC 2.7.2.1
   ADP + Propanoyl phosphate <-> ATP + Propionate  (cytosol)
   Genes: (EC2726800_RS19575 or WP_000095707.1 or EC2726800_RS14495) or EC2726800_RS19575 or EC2726800_RS19575

12. Acetate Coenzyme A Ligase (ADP-Forming), EC 6.2.1.13
   ATP + Coenzyme A + Propionate -> ADP + hydrogenphosphate + Propanoyl-CoA  (cytosol)
   Genes: (WP_000078239.1 or EC2726800_RS24735) and (WP_001758800.1 or EC2726800_RS02680)

13. Acetyl Coenzyme A Synthase (Propionate), EC 6.2.1.17
   ATP + Coenzyme A + Propionate -> AMP + Propanoyl-CoA + Diphosphate  (cytosol)
   Genes: EC2726800_RS02680 or WP_001758800.1

14. 3-Hydroxypropionate Dehydrogenase, EC 1.1.1.59
   3-hydroxypropionate + Nicotinamide adenine dinucleotide <-> proton + 3-oxopropanoate + Nicotinamide adenine dinucleotide - reduced  (cytosol)
   Genes: EC2726800_RS10155

15. 3-Oxopropanoate:NADP+ oxidoreductase (decarboxylating, CoA-acetylating)
   Coenzyme A + 3-oxopropanoate + Nicotinamide adenine dinucleotide phosphate <-> proton + Malonyl-CoA + Nicotinamide adenine dinucleotide phosphate - reduced  (cytosol)
   Genes: WP_001508008.1 or WP_001289162.1 or EC2726800_RS21130

16. Acetoacetyl Coenzyme A:Acetate Coa-Transferase, EC 6.2.1.16
   Acetoacetate + ATP + Coenzyme A -> Acetoacetyl-CoA + AMP + Diphosphate  (cytosol)
   Genes: (WP_001295492.1 or EC2726800_RS11955) and unknown gene

17. Methylmalonyl-CoA mutase, EC 5.4.99.2
   Succinyl-CoA <-> (R)-methylmalonyl-CoA(5-)  (cytosol)
   Genes: WP_000073243.1 or EC2726800_RS18450

Subsystem: Propanoate metabolism